Starch and sucrose metabolism in Escherichia coli 97 0003
Subsystem of AGORA2 Escherichia coli 97 0003, a genome-scale metabolic model of Escherichia coli 97 0003, version 2.01. It holds 27 reactions and 28 genes.

reaction | equation | compartment | EC | gene rule | PMID
BGLA: 1,4-beta-D-Glucan glucohydrolase | cellobiose + H2O → 2 D-glucose | cytosol | 3.2.1.21 | WP_001510989.1 | -
MADGBG: beta-glucosidase (methyl-alpha-D-glucoside) | H2O + alpha-Methyl-D-glucoside ⇌ D-glucose + methanol | cytosol | 3.2.1.21 | WP_001510989.1 | -
MBDGBG: beta-glucosidase | H2O + beta-Methylglucoside ⇌ D-glucose + methanol | cytosol | 3.2.1.21 | WP_001510989.1 | -
MLTP4: Maltose phosphorylase | Maltose + phosphate ⇌ beta D-Glucose 1-phosphate + D-glucose | cytosol | 2.4.1.8 | EC970003_RS14870 and EC970003_RS14870 | -
TREGLUDR2: alpha,alpha-Trehalose:orthophosphate beta-D-glucosyltransferase | phosphate + Trehalose ⇌ beta D-Glucose 1-phosphate + D-glucose | cytosol | 2.4.1.64 | EC970003_RS14870 and EC970003_RS14870 | -
S1FBFRCTSLT: Sucrose:sucrose 1F-beta-D-fructosyltransferase | 2 Sucrose ⇌ 1F-beta-D-Fructosylsucrose + D-glucose | cytosol | - | WP_001301736.1 or EC970003_RS18050 | -
CELLBK: beta-glucoside kinase, cellobiose kinase | ATP + cellobiose → 6-Phospho-beta-D-glucosyl-(1,4)-D-glucose + ADP + H+ | cytosol | - | EC970003_RS16395 or WP_001116570.1 | -
GLCS1: glycogen synthase (ADPGlc) | ADP alpha-D-glucoside(2-) → ADP + Glycogen + H+ | cytosol | 2.4.1.21 | EC970003_RS04675 | -
GLCP: glycogen phosphorylase | Glycogen + phosphate → D-Glucose 1-phosphate | cytosol | - | EC970003_RS04750 or (WP_000993447.1 or WP_000081903.1 or EC970003_RS04680) | -
G16BPSi: 3 phospho D glyceroyl phosphate alpha D glucose 1 phosphate 6 phosphotransferase | 3-Phospho-D-glyceroyl phosphate + D-Glucose 1-phosphate → 3-Phospho-D-glycerate + Alpha-D-Glucose 1,6-bisphosphate | cytosol | - | EC970003_RS01970 | -
G1PPTi: D Glucose 1 phosphate D glucose 1 phosphate 6 phosphotransferase irreversible | 2 D-Glucose 1-phosphate + H+ → Alpha-D-Glucose 1,6-bisphosphate + D-glucose | cytosol | - | WP_001301733.1 | -
MLTP1: Maltodextrin phosphorylase (maltopentaose) | maltopentaose + phosphate ⇌ D-Glucose 1-phosphate + Maltotetraose | cytosol | 2.4.1.1 | EC970003_RS04750 | -
MLTP2: Maltodextrin phosphorylase (maltohexaose) | Maltohexaose + phosphate ⇌ D-Glucose 1-phosphate + maltopentaose | cytosol | 2.4.1.1 | EC970003_RS04750 | -
MLTP3: Maltodextrin phosphorylase (maltoheptaose) | maltoheptaose + phosphate ⇌ D-Glucose 1-phosphate + Maltohexaose | cytosol | 2.4.1.1 | EC970003_RS04750 | -
AMALT4: Amylomaltase (maltohexaose) | Maltose + Maltohexaose → D-glucose + maltoheptaose | cytosol | 2.4.1.25 | EC970003_RS04755 | -
AMALT3: Amylomaltase (maltopentaose) | Maltose + maltopentaose → D-glucose + Maltohexaose | cytosol | 2.4.1.25 | EC970003_RS04755 | -
AMALT2: Amylomaltase (maltotetraose) | Maltose + Maltotetraose → D-glucose + maltopentaose | cytosol | 2.4.1.25 | EC970003_RS04755 | -
MALT6PH: maltose-6-phosphate hydrolase | H2O + Maltose 6-phosphate → D-Glucose 6-phosphate + D-glucose | cytosol | 3.2.1.122 | EC970003_RS03075 | -
TRE6PS: alpha,alpha-trehalose-phosphate synthase (UDP-forming) | D-Glucose 6-phosphate + UDPglucose → H+ + alpha,alpha-Trehalose 6-phosphate + UDP | cytosol | 2.4.1.15 | EC970003_RS12120 | -
TRE6PH: trehalose-6-phosphate hydrolase | H2O + alpha,alpha-Trehalose 6-phosphate → D-Glucose 6-phosphate + D-glucose | cytosol | 3.2.1.93 | EC970003_RS00130 | -
TRE6PP: trehalose-phosphatase | H2O + alpha,alpha-Trehalose 6-phosphate → phosphate + Trehalose | cytosol | 3.1.3.12 | EC970003_RS12115 | -
MTI: maltose trehalose isomerase | Trehalose ⇌ Maltose | cytosol | 5.4.99.16 | EC970003_RS06825 or WP_000064252.1 | -
AMALT1: Amylomaltase (maltotriose) | Maltose + maltotriose → D-glucose + Maltotetraose | cytosol | 2.4.1.25 | EC970003_RS04755 | -
MALT: Alpha-Glucosidase | H2O + Maltose → 2 D-glucose | cytosol | 3.2.1.20 | (WP_000695517.1 or WP_000380861.1) or EC970003_RS20705 | -
MALTATr: maltose O-acetyltransferase | Acetyl-CoA + Maltose ⇌ Acetyl-maltose + CoA | cytosol | 2.3.1.79 | EC970003_RS20410 or WP_000102553.1 | -
TREH: Alpha, Alpha-Trehalase | H2O + Trehalose → 2 D-glucose | cytosol | 3.2.1.28 | WP_000934216.1 or EC970003_RS04060 | -
UDPGP: UDPglucose Pyrophosphohydrolase | H2O + UDPglucose → D-Glucose 1-phosphate + 2 H+ + UMP | cytosol | 3.6.1.45, 3.6.1.8, 3.6.1.9 | EC970003_RS20305 | -

Genes: EC970003_RS04755, WP_001510989.1, EC970003_RS16395, WP_001116570.1, EC970003_RS01970, WP_001301733.1, EC970003_RS04750, WP_000993447.1, WP_000081903.1, EC970003_RS04680, EC970003_RS04675, WP_000695517.1, WP_000380861.1, EC970003_RS20705, EC970003_RS03075, EC970003_RS20410, WP_000102553.1, EC970003_RS14870, EC970003_RS06825, WP_000064252.1, WP_001301736.1, EC970003_RS18050, EC970003_RS00130, EC970003_RS12115, EC970003_RS12120, WP_000934216.1, EC970003_RS04060, EC970003_RS20305